Model Exported from COBRA Toolbox (Apolinario8/UC_projeto): Valine, leucine and isoleucine degradation
Organism: an organism or community that the file does not name
7 reactions and 11 genes.
The model file names no subsystems; reactions are grouped by the subsystem or pathway that their identifiers have in BiGG, VMH, KEGG or MetaCyc, so a group may be only a fragment of its pathway.

1. 3-hydroxyisobutyryl-coa hydrolase, mitochondrial, EC 3.1.2.4
   (S)-3-Hydroxyisobutyryl-CoA + H2O -> (S)-3-Hydroxyisobutyrate + CoA + H+  (mitochondrion)
   Genes: COBRAProtein623

2. 3-Hydroxy-2-methylpropanoate:NAD+ oxidoreductase, EC 1.1.1.31, 1.1.1.35
   (S)-3-Hydroxyisobutyrate + NAD+ <-> H+ + (S)-Methylmalonate semialdehyde + NADH  (mitochondrion)
   Genes: COBRAProtein161 or COBRAProtein162

3. aldehyde dehydrogenase (NAD+), EC 1.2.1.3
   H2O + (S)-Methylmalonate semialdehyde + NAD+ -> 2 H+ + Methylmalonate + NADH  (mitochondrion)
   Genes: COBRAProtein105 or COBRAProtein106

4. methylmalonate-semialdehyde dehydrogenase (acylating), EC 1.2.1.27
   CoA + (S)-Methylmalonate semialdehyde + NAD+ -> CO2 + NADH + Propanoyl-CoA  (mitochondrion)
   Genes: COBRAProtein105

5. methylcrotonoyl-coa carboxylase, EC 6.4.1.4
   3-Methylbut-2-enoyl-CoA + ATP + Bicarbonate -> 3-Methylglutaconyl-CoA + ADP + Phosphate  (mitochondrion)
   Genes: COBRAProtein490 or (COBRAProtein241 and COBRAProtein236)

6. hydroxymethylglutaryl-coa synthase, EC 2.3.3.10
   Acetoacetyl-CoA + Acetyl-CoA + H2O -> CoA + Hydroxymethylglutaryl-CoA  (cytoplasm)
   Genes: COBRAProtein766

7. 3-methyl-2-oxobutanoate dehydrogenase, EC 1.2.4.4
   3-Methyl-2-oxobutanoate + H+ + Thiamine diphosphate -> 2-Methyl-1-hydroxypropyl-ThPP + CO2  (mitochondrion)
   Genes: COBRAProtein767 and COBRAProtein768